Cardiolipin Biosynthesis CL(14:0/22:5(4Z,7Z,10Z,13Z,16Z)/14:0/22:6(4Z,7Z,10Z,13Z,16Z,19Z)) (SMP0661579)

Organism: Rattus norvegicus
Category: Metabolite Pathway / Metabolic

Description
Cardiolipin (CL) is an important component of the inner mitochondrial membrane where it constitutes about 20% of the total lipid composition. It is essential for the optimal function of numerous enzymes that are involved in mitochondrial energy metabolism (Wikipedia). Cardiolipin biosynthesis occurs mainly in the mitochondria, but there also exists an alternative synthesis route for CDP-diacylglycerol that takes place in the endoplasmic reticulum. This second route may supplement this pathway. All membrane-localized enzymes are coloured dark green in the image. First, dihydroxyacetone phosphate (or glycerone phosphate) from glycolysis is used by the cytosolic enzyme glycerol-3-phosphate dehydrogenase [NAD(+)] to synthesize sn-glycerol 3-phosphate. Second, the mitochondrial outer membrane enzyme glycerol-3-phosphate acyltransferase esterifies an acyl-group to the sn-1 position of sn-glycerol 3-phosphate to form 1-acyl-sn-glycerol 3-phosphate (lysophosphatidic acid or LPA). Third, the enzyme 1-acyl-sn-glycerol-3-phosphate acyltransferase converts LPA into phosphatidic acid (PA or 1,2-diacyl-sn-glycerol 3-phosphate) by esterifying an acyl-group to the sn-2 position of the glycerol backbone. PA is then transferred to the inner mitochondrial membrane to continue cardiolipin synthesis. Fourth, magnesium-dependent phosphatidate cytidylyltransferase catalyzes the conversion of PA into CDP-diacylglycerol. Fifth, CDP-diacylglycerol--glycerol-3-phosphate 3-phosphatidyltransferase synthesizes phosphatidylglycerophosphate (PGP). Sixth, phosphatidylglycerophosphatase and protein-tyrosine phosphatase dephosphorylates PGP to form phosphatidylglycerol (PG). Last, cardiolipin synthase catalyzes the synthesis of cardiolipin by transferring a phosphatidyl group from a second CDP-diacylglycerol to PG. It requires a divalent metal cation cofactor.

References
PMID 15057822, PMID 22673903, PMID 15489334, PMID 15632090